AGORA 1.03 Tatumella ptyseos ATCC 33301: Fatty acid oxidation
Organism: Tatumella ptyseos ATCC 33301
9 reactions and 5 genes.

1. acetyl-CoA C-acyltransferase (butanoyl-CoA) (r) (ACACT2r), EC 2.3.1.16, 2.3.1.9
   Acetyl-CoA + Butanoyl-CoA <-> 3-Oxohexanoyl-CoA + CoA  (cytosol)
   Genes: g.206562.CDS.1566 or g.206562.CDS.1566

2. acetyl-CoA C-acyltransferase (hexanoyl-CoA) (r) (ACACT3r), EC 2.3.1.9
   Acetyl-CoA + Hexanoyl-CoA (n-C6:0CoA) <-> 3-Oxooctanoyl-CoA + CoA  (cytosol)
   Genes: g.206562.CDS.1566

3. acetyl-CoA C-acyltransferase (octanoyl-CoA) (r) (ACACT4r), EC 2.3.1.16, 2.3.1.9
   Acetyl-CoA + Octanoyl-CoA (n-C8:0CoA) <-> 3-Oxodecanoyl-CoA + CoA  (cytosol)
   Genes: g.206562.CDS.1566

4. acetyl-CoA C-acyltransferase (decanoyl-CoA) (r) (ACACT5r), EC 2.3.1.9
   Acetyl-CoA + Decanoyl-CoA (n-C10:0CoA) <-> 3-Oxododecanoyl-CoA + CoA  (cytosol)
   Genes: g.206562.CDS.1566

5. acetyl-CoA C-acyltransferase (dodecanoyl-CoA) (r) (ACACT6r), EC 2.3.1.16, 2.3.1.9
   Acetyl-CoA + Dodecanoyl-CoA (n-C12:0CoA) <-> 3-Oxotetradecanoyl-CoA + CoA  (cytosol)
   Genes: g.206562.CDS.1566

6. acetyl-CoA C-acyltransferase (tetradecanoyl-CoA) (r) (ACACT7r), EC 2.3.1.155, 2.3.1.16, 2.3.1.9
   Acetyl-CoA + Tetradecanoyl-CoA (n-C14:0CoA) <-> 3-oxopalmitoyl-CoA(4-) + CoA  (cytosol)
   Genes: g.206562.CDS.1566

7. fatty-acyl-ACP hydrolase (FA80ACPHi), EC 3.1.2.21
   H2O + Octanoyl-ACP (n-C8:0ACP) -> acyl carrier protein + H+ + octanoate (n-C8:0)  (cytosol)
   Genes: g.206562.CDS.817

8. Acetyl Coenzyme A Acp Transacylase (ACOATA), EC 2.3.1.-, 2.3.1.179, 2.3.1.180
   acyl carrier protein + Acetyl-CoA <-> Acetyl-ACP + CoA  (cytosol)
   Genes: g.206562.CDS.256 and g.206562.CDS.14

9. Malonyl Coenzyme A-Acp Transacylase (MCOATA), EC 2.3.1.-, 2.3.1.0, 2.3.1.39
   acyl carrier protein + Malonyl-CoA <-> CoA + Malonyl-[acyl-carrier protein]  (cytosol)
   Genes: g.206562.CDS.395